One subsystem of AGORA2 Salmonella enterica subsp enterica serovar Typhimurium str STm4, a genome-scale metabolic model of Salmonella enterica subsp enterica serovar Typhimurium str STm4, version 2.01: 47 reactions and 40 genes.

1. alcophosphamide:NAD+ oxidoreductase
   Aldophosphamide + H+ + NADH <=> Alcophosphamide + NAD+  (cytosol)
   Genes: B574_RS37035 or WP_000864924.1 or B574_RS42030 or B574_RS42940 or WP_000152563.1 or WP_001058724.1

2. 2-carboxybenzaldehyde dehydrogenase
   H2O + NAD+ + o-Formylbenzoic acid <=> 2 H+ + NADH + Phthalate  (cytosol)
   Genes: WP_001289141.1 or WP_000799940.1 or B574_RS35275

3. 2-Hydroxy-6-oxo-6-(2-carboxyphenyl)-hexa-2,4-dienoate hydrolase
   2-Hydroxy-6-oxo-6-(2-carboxyphenyl)-hexa-2,4-dienoate + H2O <=> H+ + 2-Oxopent-4-enoate + Phthalate  (cytosol)
   Genes: B574_RS45090 or WP_001098914.1

4. 2-Hydroxy-6-oxo-(2-aminophenyl)-hexa-2,4-dienoate benzoylhydrolase
   2-Hydroxy-6-oxo-(2-aminophenyl)-hexa-2,4-dienoate + H2O <=> anthranilate + H+ + 2-Oxopent-4-enoate  (cytosol)
   Genes: WP_001098914.1 or B574_RS45090

5. 2-Hydroxy-6-oxo-octa-2,4-dienoate acylhydrolase
   2-Hydroxy-6-oxo-octa-2,4-dienoate + H2O <=> H+ + 2-Oxopent-4-enoate + Propionate  (cytosol)
   Genes: WP_001098914.1 or B574_RS45090

6. 2-chloro-2,5-dihydro-5-oxofuran-2-acetate lyase
   H+ + 2,3,5-Trichloro-cis,cis-muconate <=> Hydrochloric Acid + 2,5-Dichloro-carboxymethylenebut-2-en-4-olide  (cytosol)
   Genes: WP_001129708.1

7. 3-Chloro-cis,cis-muconate cycloisomerisation
   3-Chloro-cis,cis-muconate + H+ <=> Hydrochloric Acid + 4-Carboxymethylenebut-2-en-4-olide  (cytosol)
   Genes: WP_001129708.1

8. 2,5-Dichloro-cis,cis-muconate synthase
   Hydrochloric Acid + trans-2-Chlorodienelactone <=> 2,5-Dichloro-cis,cis-muconate + H+  (cytosol)
   Genes: WP_001129708.1

9. Dichloromethane chloride-lyase (chloride-hydrolysing)
   Dichloromethane + H2O <=> 2 Hydrochloric Acid + formaldehyde  (cytosol)
   Genes: WP_000281718.1 or B574_RS47410 or B574_RS50900

10. formaldehyde:NAD+ oxidoreductase (mycothiol-formylating)
   formaldehyde + Mycothiol + NAD+ <=> H+ + NADH + S-Formylmycothiol  (cytosol)
   Genes: B574_RS35275 or WP_001289141.1 or WP_000799940.1

11. cyclohexane-1,2-dione acylhydrolase (decyclizing)
   6-Oxohexanoate + H+ <=> Cyclohexan-1,2-dione + H2O  (cytosol)
   Genes: B574_RS45805

12. Cyanohydrin benzaldehyde-lyase
   Cyanohydrin <=> hydrogen cyanide + Ketone  (cytosol)
   Genes: WP_001186146.1

13. cis-2-Chloro-4-carboxymethylenebut-2-en-1,4-olide cis-trans-isomerase
   cis-2-Chlorodienelactone <=> trans-2-Chlorodienelactone  (cytosol)
   Genes: B574_RS45800

14. cis-3-Chloro-2-propene-1-ol:NAD+ oxidoreductase
   cis-3-Chloro-2-propene-1-ol + NAD+ <=> cis-3-Chloroallyl aldehyde + H+ + NADH  (cytosol)
   Genes: WP_001058724.1 or WP_000152563.1 or WP_000864924.1 or B574_RS42030 or B574_RS42940 or B574_RS37035

15. Cephalosporin-C acetylhdrolase
   Cephalosporin C + H2O <=> Acetate + Deacetylcephalosporin C + H+  (cytosol)
   Genes: WP_000213959.1

16. 2,2-Dialkylglycine carboxylyase(amino-transferring)
   2,2-Dialkylglycine + 2 H+ + Pyruvate <=> L-alanine + CO2 + Dialkyl ketone  (cytosol)
   Genes: WP_000780210.1

17. Malonyl-CoA:3,4-dichloroaniline N-malonyltransferase
   3,4-Dichloroaniline + Malonyl-CoA <=> N-(3,4-Dichlorophenyl)-malonamate + CoA  (cytosol)
   Genes: WP_000200329.1 or B574_RS42865

18. 5,6-dihydro-5-fluorouracil amidohydrolase
   5,6-Dihydro-5-fluorouracil + H2O <=> alpha-Fluoro-beta-ureidopropionic acid + H+  (cytosol)
   Genes: B574_RS48465

19. 5-deoxy-5-fluorocytidine aminohydrolase
   5-Deoxy-5-fluorocytidine + H2O + H+ <=> 5-Deoxy-5-fluorouridine + Ammonium  (cytosol)
   Genes: B574_RS40650

20. N-Formimino-L-aspartate iminohydrolase
   H2O + N-Formimino-L-aspartate <=> N-Formyl-L-aspartate + Ammonium  (cytosol)
   Genes: B574_RS40575

21. ATP:5-fluorodeoxyuridine 5-phosphotransferase
   5-Fluorodeoxyuridine + ATP <=> 5-Fluorodeoxyuridine monophosphate + ADP  (cytosol)
   Genes: WP_001173663.1

22. 5-fluoromuconolactone lyase (decyclizing)
   2-Fluoro-cis,cis-muconate + H+ <=> 5-Fluoromuconolactone  (cytosol)
   Genes: WP_001129708.1

23. ATP:5-fluorouridine 5-phosphotransferase
   5-Fluorouridine + ATP <=> 5-Fluorouridine monophosphate + ADP  (cytosol)
   Genes: B574_RS30570 or WP_000806780.1

24. 5-fluorouridine monophosphate:diphosphate phospho-alpha-D-ribosyl-transferase
   5-Fluorouracil + H+ + 5-Phospho-alpha-D-ribose 1-diphosphate <=> 5-Fluorouridine monophosphate + Diphosphate  (cytosol)
   Genes: WP_000334204.1 or B574_RS46565

25. ATP:guanidinoethyyl-methyl-phosphate phosphotransferase
   ATP + Guanidinoethyl methyl phosphate <=> ADP + H+ + N-Phosphoguanidinoethyl methyl phosphate  (cytosol)
   Genes: B574_RS48355 or WP_000529555.1

26. Trichloroethanol:NAD+ Oxidoreductase, EC 1.1.1.1
   Chloral Hydrate + H+ + NADH => Trichloroethanol + H2O + NAD+  (cytosol)
   Genes: WP_001058724.1 or B574_RS37035 or B574_RS42030 or WP_000864924.1 or B574_RS42940 or WP_000152563.1
   KEGG R07105

27. 4-Hydroxymethylsalicylaldehyde: NAD+ Oxidoreductase
   2-Hydroxy-4-hydroxymethyl-benzaldehyde + H2O + NAD+ <=> 4-Hydroxymethylsalicylate + 2 H+ + NADH  (cytosol)
   Genes: B574_RS35275 or WP_001289141.1 or WP_000799940.1

28. 1-Hydroxy-2-naphthaldehyde: NAD+ Oxidoreductase
   1-Hydroxy-2-naphthaldehyde + H2O + NAD+ <=> 1-Hydroxy-2-naphthoate + 2 H+ + NADH  (cytosol)
   Genes: WP_001289141.1 or WP_000799940.1 or B574_RS35275

29. 2-hydroxy-6-oxocyclohexane-1-carbonyl-CoA hydrolase (decyclizing)
   6-Oxo-2-hydroxycyclohexane-1-carboxyl-CoA + H2O <=> 3-Hydroxypimelyl-CoA + H+  (cytosol)
   Genes: WP_000425488.1 or B574_RS0227985

30. 6-oxocyclohex-1-ene-1-carbonyl-CoA hydrolase (decyclizing)
   6-Ketoxycyclohex-1-ene-1-carboxyl-CoA + 2 H2O <=> 3-Hydroxypimelyl-CoA + H+  (cytosol)
   Genes: WP_001098914.1 or B574_RS45090

31. 4-hydroxy-5-phenyltetrahydro-1,3-oxazin-2-one:NAD+ oxidoreductase
   4-Hydroxy-5-phenyltetrahydro-1,3-oxazin-2-one + NAD+ <=> 5-Phenyl-1,3-oxazinane-2,4-dione + H+ + NADH  (cytosol)
   Genes: WP_000864924.1 or B574_RS42940 or B574_RS42030 or B574_RS37035 or WP_000152563.1 or WP_001058724.1

32. 3-Isopropylbut-3-enoyl-CoA thioesterase
   3-Isopropylbut-3-enoyl-CoA + H2O <=> 3-Isopropylbut-3-enoic acid + CoA + 2 H+  (cytosol)
   Genes: B574_RS0227985 or WP_000425488.1

33. 4-Isopropenyl-2-oxy-cyclohexanecarboxyl-CoA Hydrolase
   4-Isopropenyl-2-ketocyclohexane-1-carboxyl-CoA + H2O <=> 3-Isopropenylpimelyl-CoA + H+  (cytosol)
   Genes: WP_001098914.1 or B574_RS45090

34. 2-Ketocyclohexane-1-carboxyl-CoA Hydrolase
   2-Oxocyclohexane-1-carbonyl-CoA + H2O <=> 2 H+ + Pimeloyl-CoA  (cytosol)
   Genes: WP_000425488.1 or B574_RS0227985

35. ATP:5-methyldeoxycytidine-5-phosphate phosphotransferase
   ATP + Deoxy-5-methylcytidylate <=> 5-Methyldeoxycytidine diphosphate + ADP  (cytosol)
   Genes: WP_000224567.1

36. 3-Methylsalicylaldehyde: NAD+ Oxidoreductase
   H2O + 2-Hydroxy-3-methylbenzaldehyde + NAD+ <=> 3-Methylsalicylate + 2 H+ + NADH  (cytosol)
   Genes: WP_000799940.1 or WP_001289141.1 or B574_RS35275

37. 1-Naphthaldehyde: NAD+ Oxidoreductase
   1-Naphthaldehyde + H2O + NAD+ <=> alpha-Naphthoic acid + 2 H+ + NADH  (cytosol)
   Genes: B574_RS35275 or WP_001289141.1 or WP_000799940.1

38. 2-Naphthaldehyde: NAD+ Oxidoreductase
   2-Naphthaldehyde + H2O + NAD+ <=> beta-Naphthoic acid + 2 H+ + NADH  (cytosol)
   Genes: B574_RS35275 or WP_000799940.1 or WP_001289141.1

39. 6-Oxo-2-hydroxy-7-(4-chlorophenyl)-3,8,8-trichloroocta-2E,4E,7E-trienoate hydrolase
   6-Oxo-2-hydroxy-7-(4-chlorophenyl)-3,8,8-trichloroocta-2E,4E,7E- trienoate + H2O <=> 2-(4-Chlorophenyl)-3,3-dichloropropenoate + H+ + 2-Hydroxy-3-chloropenta-2,4-dienoate  (cytosol)
   Genes: B574_RS45090 or WP_001098914.1

40. Penicillin hydrolase
   H2O + Penicillin <=> H+ + Penicilloic acid  (cytosol)
   Genes: B574_RS48465

41. Penicillin G Hydrolase
   H2O + Penicillin G => Benzylpenicilloic acid + H+  (cytosol)
   Genes: B574_RS48465

42. Paraoxon Hydrolase
   H2O + Paraoxon <=> 4-nitrophenolate + Diethylphosphoric acid + H+  (cytosol)
   Genes: WP_001738048.1 or B574_RS40110

43. Parathion Hydrolase
   H2O + Parathion <=> 4-nitrophenolate + Diethylthiophosphoric acid + H+  (cytosol)
   Genes: B574_RS40110 or WP_001738048.1

44. 2-phenyl-1,3-propanediol monocarbamate:NAD+ oxidoreductase
   2-Phenyl-1,3-propanediol monocarbamate + NAD+ <=> 3-Carbamoyl-2-phenylpropionaldehyde + H+ + NADH  (cytosol)
   Genes: WP_001058724.1 or WP_000864924.1 or B574_RS42940 or B574_RS42030 or B574_RS37035 or WP_000152563.1

45. trans-3-Chloro-2-propene-1-ol:NAD+ oxidoreductase
   NAD+ + trans-3-Chloro-2-propene-1-ol <=> H+ + NADH + trans-3-Chloroallyl aldehyde  (cytosol)
   Genes: WP_000152563.1 or B574_RS42940 or WP_000864924.1 or B574_RS42030 or B574_RS37035 or WP_001058724.1

46. 6-thioinosine 5-monophosphate:NAD+ oxidoreductase
   6-Thioinosine 5-monophosphate + H2O + NAD+ <=> 6-Thioxanthine 5-monophosphate + H+ + NADH  (cytosol)
   Genes: WP_000944174.1

47. ATP:viomycin O-phosphotransferase
   ATP + Viomycin <=> ADP + H+ + O-Phosphoviomycin  (cytosol)
   Genes: WP_000002902.1 or B574_RS35855

Genes: B574_RS37035, WP_000864924.1, B574_RS42030, B574_RS42940, WP_000152563.1, WP_001058724.1, WP_001289141.1, WP_000799940.1, B574_RS35275, WP_001129708.1, B574_RS45805, WP_001186146.1, B574_RS45800, WP_000213959.1, WP_000780210.1, WP_000200329.1, B574_RS42865, WP_000281718.1, B574_RS47410, B574_RS50900, B574_RS48465, B574_RS40650, B574_RS40575, WP_001173663.1, B574_RS30570, WP_000806780.1, WP_000334204.1, B574_RS46565, B574_RS48355, WP_000529555.1, WP_001098914.1, B574_RS45090, WP_000425488.1, B574_RS0227985, WP_000224567.1, WP_001738048.1, B574_RS40110, WP_000944174.1, WP_000002902.1, B574_RS35855

Subsystem: Xenobiotics metabolism